Cysteine and methionine metabolism in an organism or community that the file does not name
Subsystem of bin13_IDBA_re-assembly_contigs.fa_assembly.RAST.mdl (vicru93/Community-scale-metabolic-modelling-in-AD), a genome-scale metabolic model of an organism or community that the file does not name. It holds 12 reactions and 12 genes.
The model file names no subsystems; reactions are grouped by the subsystem or pathway that their identifiers have in BiGG, VMH, KEGG or MetaCyc, so a group may be only a fragment of its pathway.

- H2S + O-Succinyl-L-homoserine -> Succinate + Homocysteine in the cytosol. O4-succinyl-L-homoserine:hydrogen sulfide S-(3-amino-3-carboxypropyl)transferase (EC 2.5.1.-, 2.5.1.48), encoded by bin13_IDBA_re-assembly_contigs.fa_assembly.RAST.CDS.573 and bin13_IDBA_re-assembly_contigs.fa_assembly.RAST.CDS.340.
- Homocysteine + 5-Methyltetrahydrofolate <-> L-Methionine + Tetrahydrofolate in the cytosol. 5-Methyltetrahydrofolate:L-homocysteine S-methyltransferase (EC 2.1.1.13), encoded by bin13_IDBA_re-assembly_contigs.fa_assembly.RAST.CDS.431_mRNA and bin13_IDBA_re-assembly_contigs.fa_assembly.RAST.CDS.431.
- H2O + ATP + L-Methionine -> Phosphate + PPi + S-Adenosyl-L-methionine + H+ in the cytosol. ATP:L-methionine S-adenosyltransferase (EC 2.5.1.6), encoded by bin13_IDBA_re-assembly_contigs.fa_assembly.RAST.CDS.77 and bin13_IDBA_re-assembly_contigs.fa_assembly.RAST.CDS.77_mRNA.
- S-Adenosyl-L-methionine + H+ -> CO2 + S-Adenosylmethioninamine in the cytosol. S-adenosyl-L-methionine carboxy-lyase [(5-deoxy-5-adenosyl)(3-aminopropyl)methylsulfonium-forming] (EC 4.1.1.50), no gene assigned.
- S-Adenosylmethioninamine + Putrescine -> H+ + 5-Methylthioadenosine + Spermidine in the cytosol. S-Adenosylmethioninamine:putrescine 3-aminopropyltransferase (EC 2.5.1.16), no gene assigned.
- H2O + 5-Methylthioadenosine -> 5-Methylthio-D-ribose + Adenine in the cytosol. Methylthioadenosine methylthioribohydrolase (EC 3.2.2.9, 3.2.2.16), no gene assigned.
- H2O + L-Methionine + trdox <-> L-Methionine S-oxide + trdrd in the cytosol. L-methionine:oxidized-thioredoxin S-oxidoreductase (EC 1.8.4.13, 1.8.4.14), encoded by bin13_IDBA_re-assembly_contigs.fa_assembly.RAST.CDS.1347 and bin13_IDBA_re-assembly_contigs.fa_assembly.RAST.CDS.1347_mRNA.
- H2S2O3 + O-Acetyl-L-homoserine + trdrd -> Acetate + H+ + Sulfite + Homocysteine + trdox in the cytosol. O-acetyl-L-homoserine acetate-lyase (L-homocysteine forming), encoded by bin13_IDBA_re-assembly_contigs.fa_assembly.RAST.CDS.573 and bin13_IDBA_re-assembly_contigs.fa_assembly.RAST.CDS.340.
- Acetyl-CoA + L-Homoserine -> CoA + O-Acetyl-L-homoserine in the cytosol. Acetyl-CoA:L-homoserine O-acetyltransferase (EC 2.3.1.31), encoded by bin13_IDBA_re-assembly_contigs.fa_assembly.RAST.CDS.574_mRNA and bin13_IDBA_re-assembly_contigs.fa_assembly.RAST.CDS.574.
- H2S + O-Acetyl-L-homoserine -> Acetate + Homocysteine in the cytosol. O-acetyl-L-homoserine:hydrogen sulfide S-(3-amino-3-carboxypropyl)transferase (EC 2.5.1.49, 4.2.99.10), encoded by bin13_IDBA_re-assembly_contigs.fa_assembly.RAST.CDS.573 and bin13_IDBA_re-assembly_contigs.fa_assembly.RAST.CDS.340.
- H2O + S-Adenosyl-homocysteine -> Homocysteine + Adenosine in the cytosol. S-Adenosyl-L-homocysteine hydrolase (EC 3.3.1.1), encoded by bin13_IDBA_re-assembly_contigs.fa_assembly.RAST.CDS.625 and bin13_IDBA_re-assembly_contigs.fa_assembly.RAST.CDS.625_mRNA.
- L-Cysteine + O-Succinyl-L-homoserine -> Succinate + H+ + (2R)-2-azaniumyl-4-{[(2R)-2-azaniumyl-2-carboxylatoethyl]sulfanyl}butanoate in the cytosol. O-Succinyl-L-homoserine succinate-lyase (adding cysteine) (EC 2.5.1.48, 4.2.99.9), encoded by bin13_IDBA_re-assembly_contigs.fa_assembly.RAST.CDS.573 and bin13_IDBA_re-assembly_contigs.fa_assembly.RAST.CDS.340.